One subsystem of Lactobacillus plantarum 19L3 (Tjmoutinho/Lactobacillus), a genome-scale metabolic model of Lactiplantibacillus plantarum 19L3: 8 reactions and 11 genes.
The model file names no subsystems; reactions are grouped by the subsystem or pathway that their identifiers have in BiGG, VMH, KEGG or MetaCyc, so a group may be only a fragment of its pathway.

reaction | equation | compartment | EC | gene rule | PMID
Nicotinamide amidohydrolase | H2O + Nicotinamide => NH3 + Niacin | cytosol | 3.5.1.19, 3.5.1.4 | 1399793_._4_._peg_._1781 | -
Nicotinate D-ribonucleotide:diphosphate phosphoribosyltransferase | PPi + Nicotinate ribonucleotide <=> PRPP + Niacin | cytosol | 2.4.2.11 | 1399793_._4_._peg_._1318 or 1399793_._4_._peg_._1319 or 1399793_._4_._peg_._1720 | -
Nicotinate-nucleotide:pyrophosphate phosphoribosyltransferase (carboxylating) | H+ + PRPP + Quinolinate => CO2 + PPi + Nicotinate ribonucleotide | cytosol | 2.4.2.19 | 1399793_._4_._peg_._337 | -
ATP:nicotinamide-nucleotide adenylyltransferase | ATP + Nicotinate ribonucleotide <=> PPi + Deamido-NAD | cytosol | 2.7.7.1, 2.7.7.18 | 1399793_._4_._peg_._2446 or 1399793_._4_._peg_._2446 | -
deamido-NAD+:ammonia ligase (AMP-forming) | ATP + NH3 + Deamido-NAD => NAD + PPi + AMP + 2 H+ | cytosol | 6.3.1.5, 6.3.5.1 | 1399793_._4_._peg_._1317 | -
ATP:N-ribosylnicotinamide 5'-phosphotransferase | ATP + N-Ribosylnicotinamide <=> ADP + H+ + Nicotinamide ribonucleotide | cytosol | 2.7.1.22 | 1399793_._4_._peg_._2088 or 1399793_._4_._peg_._2089 or 1399793_._4_._peg_._653 | -
ATP:nicotinamide-nucleotide adenylyltransferase | ATP + Nicotinamide ribonucleotide <=> NAD + PPi | cytosol | 2.7.7.1, 2.7.7.18 | 1399793_._4_._peg_._2446 | -
ATP:NAD+ 2'-phosphotransferase | ATP + NAD <=> NADP + ADP + H+ | cytosol | 2.7.1.23 | 1399793_._4_._peg_._2683 | -

Subsystem: Nicotinate and nicotinamide metabolism